# Cardiolipin Biosynthesis CL(22:5(4Z,7Z,10Z,13Z,16Z)/22:5(7Z,10Z,13Z,16Z,19Z)/18:1(9Z)/14:0) (SMP0255222)

Organism: Homo sapiens
Category: Metabolite Pathway / Metabolic

## Summary
Cardiolipin (CL) is an important component of the inner mitochondrial membrane where it constitutes about 20% of the total lipid composition. It is essential for the optimal function of numerous enzymes that are involved in mitochondrial energy metabolism (Wikipedia). Cardiolipin biosynthesis occurs mainly in the mitochondria, but there also exists an alternative synthesis route for CDP-diacylglycerol that takes place in the endoplasmic reticulum. This second route may supplement this pathway. All membrane-localized enzymes are coloured dark green in the image. First, dihydroxyacetone phosphate (or glycerone phosphate) from glycolysis is used by the cytosolic enzyme glycerol-3-phosphate dehydrogenase [NAD(+)] to synthesize sn-glycerol 3-phosphate. Second, the mitochondrial outer membrane enzyme glycerol-3-phosphate acyltransferase esterifies an acyl-group to the sn-1 position of sn-glycerol 3-phosphate to form 1-acyl-sn-glycerol 3-phosphate (lysophosphatidic acid or LPA). Third, the enzyme 1-acyl-sn-glycerol-3-phosphate acyltransferase converts LPA into phosphatidic acid (PA or 1,2-diacyl-sn-glycerol 3-phosphate) by esterifying an acyl-group to the sn-2 position of the glycerol backbone. PA is then transferred to the inner mitochondrial membrane to continue cardiolipin synthesis. Fourth, magnesium-dependent phosphatidate cytidylyltransferase catalyzes the conversion of PA into CDP-diacylglycerol. Fifth, CDP-diacylglycerol--glycerol-3-phosphate 3-phosphatidyltransferase synthesizes phosphatidylglycerophosphate (PGP). Sixth, phosphatidylglycerophosphatase and protein-tyrosine phosphatase dephosphorylates PGP to form phosphatidylglycerol (PG). Last, cardiolipin synthase catalyzes the synthesis of cardiolipin by transferring a phosphatidyl group from a second CDP-diacylglycerol to PG. It requires a divalent metal cation cofactor.

## Proteins
Glycerol-3-phosphate dehydrogenase [NAD(+)], cytoplasmic (GPD1, P21695); 1-Acyl-sn-glycerol-3-phosphate acyltransferase epsilon (AGPAT5, Q9NUQ2); Phosphatidate cytidylyltransferase 2 (CDS2, O95674); CDP-diacylglycerol--glycerol-3-phosphate 3-phosphatidyltransferase, mitochondrial (PGS1, Q32NB8); Phosphatidylglycerophosphatase and protein-tyrosine phosphatase 1 (PTPMT1, Q8WUK0); Cardiolipin synthase (CRLS1, Q9UJA2); Glycerol-3-phosphate acyltransferase

## Genes in the diagram
GPAM

## Metabolites
CDP-DG(18:1(9Z)/14:0); CDP-DG(22:5(4Z,7Z,10Z,13Z,16Z)/22:5(7Z,10Z,13Z,16Z,19Z)); Clupanodonoyl-CoA; Coenzyme A; Cytidine monophosphate; Cytidine triphosphate; Dihydroxyacetone phosphate; Glycerol 3-phosphate; Hydrogen Ion; LysoPA(22:5(4Z,7Z,10Z,13Z,16Z)/0:0); NAD; NADH; Osbondoyl-CoA; PA(22:5(4Z,7Z,10Z,13Z,16Z)/22:5(7Z,10Z,13Z,16Z,19Z)); PG(16:0/16:0); PGP(22:5(4Z,7Z,10Z,13Z,16Z)/22:5(7Z,10Z,13Z,16Z,19Z)); Phosphate; Pyrophosphate; Water

## Reactions among these elements
1. Dihydroxyacetone phosphate + NADH => Glycerol 3-phosphate + NAD; catalyst: Glycerol-3-phosphate dehydrogenase [NAD(+)], cytoplasmic (GPD1)
2. Osbondoyl-CoA + Glycerol 3-phosphate => Coenzyme A + LysoPA(22:5(4Z,7Z,10Z,13Z,16Z)/0:0); catalyst: Glycerol-3-phosphate acyltransferase (GPAM)
3. LysoPA(22:5(4Z,7Z,10Z,13Z,16Z)/0:0) + Clupanodonoyl-CoA => PA(22:5(4Z,7Z,10Z,13Z,16Z)/22:5(7Z,10Z,13Z,16Z,19Z)) + Coenzyme A; catalyst: 1-Acyl-sn-glycerol-3-phosphate acyltransferase epsilon (AGPAT5)
4. Cytidine triphosphate + PA(22:5(4Z,7Z,10Z,13Z,16Z)/22:5(7Z,10Z,13Z,16Z,19Z)) => Pyrophosphate + CDP-DG(22:5(4Z,7Z,10Z,13Z,16Z)/22:5(7Z,10Z,13Z,16Z,19Z)); catalyst: Phosphatidate cytidylyltransferase 2 (CDS2)
5. CDP-DG(22:5(4Z,7Z,10Z,13Z,16Z)/22:5(7Z,10Z,13Z,16Z,19Z)) + Glycerol 3-phosphate => PGP(22:5(4Z,7Z,10Z,13Z,16Z)/22:5(7Z,10Z,13Z,16Z,19Z)) + Cytidine monophosphate; catalyst: CDP-diacylglycerol--glycerol-3-phosphate 3-phosphatidyltransferase, mitochondrial (PGS1)

## References
PMID 16678169, PMID 21173190, PMID 22409430, PMID 16460752, PMID 24549054, PMID 7772607, PMID 14702039, PMID 17974005